output_orthofinder_from_IAI1 (PaulineGHG/aucomana): CMP-3-deoxy-D-manno-octulosonate biosynthesis
Organism: an organism or community that the file does not name
4 reactions and 5 genes.

1. D-arabinose 5-phosphate isomerase
   aldehydo-D-arabinose 5-phosphate ⇌ D-ribulose 5-phosphate  (cytosol)
   Genes: c3957

2. 3-deoxy-D-manno-octulosonate 8-phosphate synthase
   D-arabinofuranose 5-phosphate + phosphoenolpyruvate + H2O → 3-deoxy-D-manno-octulosonate 8-phosphate + phosphate  (cytosol)
   Genes: (c2263) or (c1674)

3. 3-deoxy-D-manno-octulosonate 8-phosphate phosphatase
   3-deoxy-D-manno-octulosonate 8-phosphate + H2O → 3-deoxy-α-D-manno-2-octulosonate + phosphate  (cytosol)
   Genes: c3958

4. 3-deoxy-manno-octulosonate cytidylyltransferase
   CTP + 3-deoxy-α-D-manno-2-octulosonate → diphosphate + CMP-3-deoxy-β-D-manno-octulosonate  (cytosol)
   Genes: c1059

Genes: c1059, c3957, c3958, c2263, c1674